Fructose and mannose metabolism in an organism or community that the file does not name
Subsystem of SRR9221950.asm1 (Gibbons-Lab/2021_microbiome_course_data), a genome-scale metabolic model of an organism or community that the file does not name. It holds 9 reactions and 7 genes.
The model file names no subsystems; reactions are grouped by the subsystem or pathway that their identifiers have in BiGG, VMH, KEGG or MetaCyc, so a group may be only a fragment of its pathway.

- ATP + D-Galactose → ADP + D-Galactose 6-phosphate + H+ in the cytosol. A6PAG, encoded by k79_128_73.
- ATP + Beta D-Galactose → ADP + D-Galactose 6-phosphate + H+ in the cytosol. A6PAG2, encoded by k79_128_73.
- ATP + Beta-D-fructose → ADP + D-Fructose 6-phosphate + H+ in the cytosol. ABFPT2, no gene assigned.
- CTP + D-Fructose 6-phosphate → CDP + D-Fructose 1,6-bisphosphate + H+ in the cytosol. CD6P, encoded by k79_128_11.
- D-Fructose 6-phosphate + ITP → D-Fructose 1,6-bisphosphate + H+ + IDP in the cytosol. ID6P, encoded by k79_128_11.
- D-Fructose 6-phosphate + UTP → D-Fructose 1,6-bisphosphate + H+ + UDP in the cytosol. UTP:D-fructose-6-phosphate 1-phosphotransferase EC:2.7.1.11, encoded by k79_128_11. MetaNetX MNXR105312.
- D-Fructose 1-phosphate ⇌ Dihydroxyacetone phosphate + D-Glyceraldehyde in the cytosol. D Fructose 1 phosphate D glyceraldehyde 3 phosphate lyase (EC 4.1.2.13), encoded by k79_116_111 or k79_56_13. Rhea 30851, 30852; KEGG R02568; MetaNetX MNXR99460.
- GTP + H+ + D-Mannose 1-phosphate → GDP-D-mannose + Diphosphate in the cytosol. Mannose 1 phosphate guanylyltransferase (EC 2.7.7.13), encoded by k79_78_5 or k79_7_16. Rhea 15229, 15230; KEGG R00885; MetaNetX MNXR101375.
- NAD+ + D-Sorbitol → D-Fructose + H+ + NADH in the cytosol. D sorbitol dehydrogenase  D fructose producing (EC 1.1.1.14, 1.1.1.15), encoded by k79_85_11. Rhea 33031, 33032; KEGG R00875; MetaNetX MNXR104283.

Genes: k79_128_73, k79_128_11, k79_116_111, k79_56_13, k79_78_5, k79_7_16, k79_85_11